A KEGG organism pathway
Organism: Azospirillum brasilense Az39 (Prokaryotes > Bacteria > Alphaproteobacteria > Azospirillum) (part 5 of 10)
Genes are placed on KEGG's reference pathway by orthology. The organism may not use every step.

Reaction sequence 69
Step 5: From the product of step 3: D-Ribulose 5-phosphate <=> D-Ribose 5-phosphate. Reaction R01056 (ABAZ39_05885), as in step 5 of reaction sequence 29.
Step 6: D-Ribose 5-phosphate + D-Xylulose 5-phosphate <=> Sedoheptulose 7-phosphate + D-Glyceraldehyde 3-phosphate. Reaction R01641 (ABAZ39_04730, ABAZ39_10970, ABAZ39_10975, ABAZ39_33045, ABAZ39_33050), as in step 3 of reaction sequence 29.
Step 7: Sedoheptulose 7-phosphate + D-Glyceraldehyde 3-phosphate <=> D-Erythrose 4-phosphate + D-Fructose 6-phosphate. Reaction R08575 (ABAZ39_02075), as in step 2 of reaction sequence 29.
Step 8: D-Erythrose 4-phosphate + D-Xylulose 5-phosphate <=> D-Fructose 6-phosphate + D-Glyceraldehyde 3-phosphate. Reaction R01067 (ABAZ39_04730, ABAZ39_10970, ABAZ39_10975, ABAZ39_33045, ABAZ39_33050), as in step 1 of reaction sequence 29.
Step 9: D-Fructose 6-phosphate <=> alpha-D-Glucose 6-phosphate. Reaction R13199 (pgi), as in step 2 of reaction sequence 6.
Step 10: alpha-D-Glucose 6-phosphate <=> beta-D-Glucose 6-phosphate (R02739, EC 5.3.1.9). Catalysed by glucose-6-phosphate isomerase: pgi.

Reaction sequence 70 (genes listed for only part of it)
Step 1: L-Aspartate <=> 4-Phospho-L-aspartate. Reaction R00480 (ABAZ39_15505), as in step 1 of reaction sequence 7.
Step 2: 4-Phospho-L-aspartate <=> L-Aspartate 4-semialdehyde. Reaction R02291 (ABAZ39_12125, ABAZ39_17190), as in step 2 of reaction sequence 7.
Step 3: L-Aspartate 4-semialdehyde <=> L-Homoserine. Reaction R01773 (ABAZ39_07725), as in step 3 of reaction sequence 19. Alternatively: Reaction R01775 (ABAZ39_07725), as in step 3 of reaction sequence 19.
Step 4: L-Homoserine <=> O-Succinyl-L-homoserine. Succinyl-CoA + L-Homoserine <=> CoA + O-Succinyl-L-homoserine (R01777, EC 2.3.1.46). Catalysed by homoserine O-acetyltransferase/O-succinyltransferase: ABAZ39_17345, metX (ABAZ39_19150); homoserine O-succinyltransferase/O-acetyltransferase: ABAZ39_12155.
Step 5: O-Succinyl-L-homoserine <=> L-Cystathionine. Reaction R03260. No gene is listed for this step.
Step 6: From the product of step 3: L-Homoserine <=> O-Phospho-L-homoserine. Reaction R01771 (ABAZ39_04610), as in step 4 of reaction sequence 19.
Step 7: O-Phospho-L-homoserine <=> L-Cystathionine. Reaction R13363. No gene is listed for this step.
Step 8: L-Cystathionine <=> L-Homocysteine. L-Cystathionine + H2O <=> L-Homocysteine + Ammonia + Pyruvate (R01286, EC 4.4.1.13). Catalysed by cysteine-S-conjugate beta-lyase: ABAZ39_06545.
Step 9: L-Homocysteine <=> L-Methionine. 5-Methyltetrahydrofolate + L-Homocysteine <=> Tetrahydrofolate + L-Methionine (R00946, EC 2.1.1.13). Catalysed by 5-methyltetrahydrofolate--homocysteine methyltransferase: ABAZ39_05285. Alternatively: 5-Methyltetrahydropteroyltri-L-glutamate + L-Homocysteine <=> Tetrahydropteroyltri-L-glutamate + L-Methionine (R04405, EC 2.1.1.14). Catalysed by 5-methyltetrahydropteroyltriglutamate--homocysteine methyltransferase: ABAZ39_16220.

Reaction sequence 71 (genes listed for only part of it)
Step 1: GTP <=> 2,5-Diamino-6-(5-phospho-D-ribosylamino)pyrimidin-4(3H)-one. GTP + 4 H2O <=> Formate + 2,5-Diamino-6-(5-phospho-D-ribosylamino)pyrimidin-4(3H)-one + 2 Orthophosphate (R00425, EC 3.5.4.25). Catalysed by GTP cyclohydrolase II: ABAZ39_13990; 3,4-dihydroxy 2-butanone 4-phosphate synthase / GTP cyclohydrolase II: ABAZ39_05910.
Step 2: 2,5-Diamino-6-(5-phospho-D-ribosylamino)pyrimidin-4(3H)-one <=> 5-Amino-6-(5'-phosphoribosylamino)uracil. 2,5-Diamino-6-(5-phospho-D-ribosylamino)pyrimidin-4(3H)-one + H2O <=> 5-Amino-6-(5'-phosphoribosylamino)uracil + Ammonia (R03459, EC 3.5.4.26). Catalysed by diaminohydroxyphosphoribosylaminopyrimidine deaminase / 5-amino-6-(5-phosphoribosylamino)uracil reductase: ABAZ39_05900.
Step 3: 5-Amino-6-(5'-phosphoribosylamino)uracil <=> 5-Amino-6-(5'-phospho-D-ribitylamino)uracil. 5-Amino-6-(5'-phospho-D-ribitylamino)uracil + NADP+ <=> 5-Amino-6-(5'-phosphoribosylamino)uracil + NADPH + H+ (R03458, EC 1.1.1.193). Catalysed by diaminohydroxyphosphoribosylaminopyrimidine deaminase / 5-amino-6-(5-phosphoribosylamino)uracil reductase: ABAZ39_05900.
Step 4: 5-Amino-6-(5'-phospho-D-ribitylamino)uracil <=> 5-Amino-6-(1-D-ribitylamino)uracil. Reaction R07280. No gene is listed for this step.
Step 5: New starting compound: D-Ribulose 5-phosphate <=> L-3,4-Dihydroxybutan-2-one 4-phosphate. D-Ribulose 5-phosphate <=> L-3,4-Dihydroxybutan-2-one 4-phosphate + Formate (R07281, EC 4.1.99.12). Catalysed by 3,4-dihydroxy 2-butanone 4-phosphate synthase: ribB (ABAZ39_11000); 3,4-dihydroxy 2-butanone 4-phosphate synthase / GTP cyclohydrolase II: ABAZ39_05910.
Step 6: 5-Amino-6-(1-D-ribitylamino)uracil + L-3,4-Dihydroxybutan-2-one 4-phosphate <=> 6,7-Dimethyl-8-(D-ribityl)lumazine. 5-Amino-6-(1-D-ribitylamino)uracil + L-3,4-Dihydroxybutan-2-one 4-phosphate <=> 6,7-Dimethyl-8-(D-ribityl)lumazine + 2 H2O + Orthophosphate (R04457, EC 2.5.1.78). Catalysed by 6,7-dimethyl-8-ribityllumazine synthase: ABAZ39_05915.
Step 7: 6,7-Dimethyl-8-(D-ribityl)lumazine <=> Riboflavin. 2 6,7-Dimethyl-8-(D-ribityl)lumazine <=> Riboflavin + 5-Amino-6-(1-D-ribitylamino)uracil (R00066, EC 2.5.1.9). Catalysed by riboflavin synthase: ABAZ39_05905.
Step 8: Riboflavin <=> FMN. ATP + Riboflavin <=> ADP + FMN (R00549, EC 2.7.1.26). Catalysed by riboflavin kinase / FMN adenylyltransferase: ABAZ39_10490.
Step 9: FMN <=> FAD. ATP + FMN <=> Diphosphate + FAD (R00161, EC 2.7.7.2). Catalysed by riboflavin kinase / FMN adenylyltransferase: ABAZ39_10490.

Reaction sequence 72 (genes listed for only part of it)
Step 1: Acetyl-CoA <=> Acetoacetyl-CoA. Reaction R00238 (ABAZ39_24635, ABAZ39_25300, ABAZ39_27860, ABAZ39_30910, ABAZ39_22210), as in step 28 of reaction sequence 2.
Step 2: Acetoacetyl-CoA <=> (R)-3-Hydroxybutanoyl-CoA. (R)-3-Hydroxybutanoyl-CoA + NADP+ <=> Acetoacetyl-CoA + NADPH + H+ (R01977, EC 1.1.1.36). Catalysed by acetoacetyl-CoA reductase: ABAZ39_24060, ABAZ39_30915.
Step 3: (R)-3-Hydroxybutanoyl-CoA <=> Crotonoyl-CoA. (R)-3-Hydroxybutanoyl-CoA <=> Crotonoyl-CoA + H2O (R03027, EC 4.2.1.55). Catalysed by 3-hydroxybutyryl-CoA dehydratase: ABAZ39_10485, ABAZ39_28990.
Step 4: Crotonoyl-CoA <=> (2S)-Ethylmalonyl-CoA. Reaction R09291. No gene is listed for this step.
Step 5: (2S)-Ethylmalonyl-CoA <=> (2R)-Ethylmalonyl-CoA (R09979, EC 5.1.99.1). Catalysed by methylmalonyl-CoA/ethylmalonyl-CoA epimerase: ABAZ39_08305.
Step 6: (2R)-Ethylmalonyl-CoA <=> (2S)-Methylsuccinyl-CoA. Reaction R09292. No gene is listed for this step.
Step 7: (2S)-Methylsuccinyl-CoA <=> 2-Methylfumaryl-CoA. (2S)-Methylsuccinyl-CoA + Electron-transferring flavoprotein <=> 2-Methylfumaryl-CoA + Reduced electron-transferring flavoprotein (R09293, EC 1.3.8.12). Catalysed by (2S)-methylsuccinyl-CoA dehydrogenase: ABAZ39_30385.
Step 8: 2-Methylfumaryl-CoA <=> L-erythro-3-Methylmalyl-CoA. Reaction R05076. No gene is listed for this step.
Step 9: L-erythro-3-Methylmalyl-CoA <=> Propanoyl-CoA + Glyoxylate. Reaction R00934. No gene is listed for this step.
Step 10: Glyoxylate <=> L-Malyl-CoA. Reaction R00473. No gene is listed for this step.
Step 11: L-Malyl-CoA <=> (S)-Malate. Reaction R10612. No gene is listed for this step.
Step 12: From the product of step 9: Propanoyl-CoA <=> (S)-Methylmalonyl-CoA. Reaction R01859 (ABAZ39_21945, ABAZ39_21950), as in step 1 of reaction sequence 45.
Step 13: (S)-Methylmalonyl-CoA <=> (R)-Methylmalonyl-CoA. Reaction R02765 (ABAZ39_08305), as in step 2 of reaction sequence 45.
Step 14: (R)-Methylmalonyl-CoA <=> Succinyl-CoA. Reaction R00833 (ABAZ39_16200, ABAZ39_16205, ABAZ39_21935), as in step 3 of reaction sequence 45.

Reaction sequence 73 (genes listed for only part of it)
Step 1: D-Glyceraldehyde 3-phosphate + Pyruvate <=> 1-Deoxy-D-xylulose 5-phosphate. Pyruvate + D-Glyceraldehyde 3-phosphate <=> 1-Deoxy-D-xylulose 5-phosphate + CO2 (R05636, EC 2.2.1.7). Catalysed by 1-deoxy-D-xylulose-5-phosphate synthase: ABAZ39_18665.
Step 2: 1-Deoxy-D-xylulose 5-phosphate <=> 2-C-Methyl-D-erythritol 4-phosphate. 2-C-Methyl-D-erythritol 4-phosphate + NADP+ <=> 1-Deoxy-D-xylulose 5-phosphate + NADPH + H+ (R05688, EC 1.1.1.267). Catalysed by 1-deoxy-D-xylulose-5-phosphate reductoisomerase: ABAZ39_08205.
Step 3: 2-C-Methyl-D-erythritol 4-phosphate <=> 4-(Cytidine 5'-diphospho)-2-C-methyl-D-erythritol. 2-C-Methyl-D-erythritol 4-phosphate + CTP <=> 4-(Cytidine 5'-diphospho)-2-C-methyl-D-erythritol + Diphosphate (R05633, EC 2.7.7.60). Catalysed by 2-C-methyl-D-erythritol 4-phosphate cytidylyltransferase / 2-C-methyl-D-erythritol 2,4-cyclodiphosphate synthase: ispDF (ABAZ39_17530).
Step 4: 4-(Cytidine 5'-diphospho)-2-C-methyl-D-erythritol <=> 2-Phospho-4-(cytidine 5'-diphospho)-2-C-methyl-D-erythritol. 4-(Cytidine 5'-diphospho)-2-C-methyl-D-erythritol + ATP <=> 2-Phospho-4-(cytidine 5'-diphospho)-2-C-methyl-D-erythritol + ADP (R05634, EC 2.7.1.148). Catalysed by 4-diphosphocytidyl-2-C-methyl-D-erythritol kinase: ABAZ39_23010.
Step 5: 2-Phospho-4-(cytidine 5'-diphospho)-2-C-methyl-D-erythritol <=> 2-C-Methyl-D-erythritol 2,4-cyclodiphosphate. 2-Phospho-4-(cytidine 5'-diphospho)-2-C-methyl-D-erythritol <=> 2-C-Methyl-D-erythritol 2,4-cyclodiphosphate + CMP (R05637, EC 4.6.1.12). Catalysed by 2-C-methyl-D-erythritol 4-phosphate cytidylyltransferase / 2-C-methyl-D-erythritol 2,4-cyclodiphosphate synthase: ispDF.
Step 6: 2-C-Methyl-D-erythritol 2,4-cyclodiphosphate <=> 1-Hydroxy-2-methyl-2-butenyl 4-diphosphate. 2-C-Methyl-D-erythritol 2,4-cyclodiphosphate + 2 Reduced ferredoxin <=> 1-Hydroxy-2-methyl-2-butenyl 4-diphosphate + H2O + 2 Oxidized ferredoxin (R08689, EC 1.17.7.1). Catalysed by (E)-4-hydroxy-3-methylbut-2-enyl-diphosphate synthase: ABAZ39_15485. Alternatively: 1-Hydroxy-2-methyl-2-butenyl 4-diphosphate + H2O + Oxidized flavodoxin <=> 2-C-Methyl-D-erythritol 2,4-cyclodiphosphate + Reduced flavodoxin (R10859, EC 1.17.7.3). Catalysed by (E)-4-hydroxy-3-methylbut-2-enyl-diphosphate synthase: ABAZ39_15485.
Step 7: 1-Hydroxy-2-methyl-2-butenyl 4-diphosphate <=> Isopentenyl diphosphate. 1-Hydroxy-2-methyl-2-butenyl 4-diphosphate + 2 Reduced ferredoxin + 2 H+ <=> Isopentenyl diphosphate + 2 Oxidized ferredoxin + H2O (R05884, EC 1.17.7.4). Catalysed by 4-hydroxy-3-methylbut-2-en-1-yl diphosphate reductase: ispH (ABAZ39_04620).
Step 8: Isopentenyl diphosphate <=> Dimethylallyl diphosphate. Reaction R01123. No gene is listed for this step.

Reaction sequence 74 (genes listed for only part of it)
Step 1: L-Lysine <=> 5-Aminopentanamide. Reaction R00449. No gene is listed for this step.
Step 2: 5-Aminopentanamide <=> 5-Aminopentanoate. 5-Aminopentanamide + H2O <=> 5-Aminopentanoate + Ammonia (R02273, EC 3.5.1.30). Catalysed by 5-aminopentanamidase: ABAZ39_31350.
Step 3: 5-Aminopentanoate <=> 5-Oxopentanoate. 5-Aminopentanoate + 2-Oxoglutarate <=> 5-Oxopentanoate + L-Glutamate (R02274, EC 2.6.1.48). Catalysed by 4-aminobutyrate aminotransferase / (S)-3-amino-2-methylpropionate transaminase / 5-aminovalerate transaminase: ABAZ39_20455.
Step 4: 5-Oxopentanoate <=> Glutarate. 5-Oxopentanoate + NAD+ + H2O <=> Glutarate + NADH + H+ (R02401, EC 1.2.1.20). Catalysed by succinate-semialdehyde dehydrogenase / glutarate-semialdehyde dehydrogenase: gabD (ABAZ39_05595), gabD (ABAZ39_20450).
Step 5: Glutarate + 2-Oxoglutarate <=> (S)-2-Hydroxyglutarate + Succinate. Reaction R12216. No gene is listed for this step.
Step 6: (S)-2-Hydroxyglutarate <=> 2-Oxoglutarate. Reaction R12217. No gene is listed for this step.
Step 7: From the product of step 4: Glutarate <=> Glutaryl-CoA. Glutarate + Succinyl-CoA <=> Glutaryl-CoA + Succinate (R13035, EC 2.8.3.-). Catalysed by glutaryl-CoA transferase: ABAZ39_20410.
Step 8: Glutaryl-CoA <=> Crotonoyl-CoA. Glutaryl-CoA + Electron-transferring flavoprotein <=> Crotonoyl-CoA + Reduced electron-transferring flavoprotein + CO2 (R02488, EC 1.3.8.6). Catalysed by glutaryl-CoA dehydrogenase: ABAZ39_20415.
Step 9: Crotonoyl-CoA <=> (S)-3-Hydroxybutanoyl-CoA. Reaction R03026 (ABAZ39_14585, ABAZ39_01780, ABAZ39_05650, ABAZ39_28325, ABAZ39_29050), as in step 26 of reaction sequence 2.
Step 10: (S)-3-Hydroxybutanoyl-CoA <=> Acetoacetyl-CoA. Reaction R01975 (ABAZ39_22205), as in step 27 of reaction sequence 2.
Step 11: Acetoacetyl-CoA <=> Acetyl-CoA. Reaction R00238 (ABAZ39_24635, ABAZ39_25300, ABAZ39_27860, ABAZ39_30910, ABAZ39_22210), as in step 28 of reaction sequence 2.

Reaction sequence 75
Step 1: Oxaloacetate + Propanoyl-CoA <=> 2-Methylcitrate. 2-Methylcitrate + CoA <=> Propanoyl-CoA + Oxaloacetate + H2O (R00931, EC 2.3.3.5). Catalysed by 2-methylcitrate synthase: ABAZ39_16245.
Step 2: 2-Methylcitrate <=> 2-Methyl-trans-aconitate. 2-Methylcitrate <=> 2-Methyl-trans-aconitate + H2O (R11263, EC 4.2.1.117). Catalysed by 2-methylcitrate dehydratase (2-methyl-trans-aconitate forming): ABAZ39_16250.
Step 3: 2-Methyl-trans-aconitate <=> (Z)-But-2-ene-1,2,3-tricarboxylate (R11264, EC 5.3.3.-). Catalysed by 2-methylaconitate isomerase: ABAZ39_16255.
Step 4: (Z)-But-2-ene-1,2,3-tricarboxylate <=> (2S,3R)-3-Hydroxybutane-1,2,3-tricarboxylate. (2S,3R)-3-Hydroxybutane-1,2,3-tricarboxylate <=> (Z)-But-2-ene-1,2,3-tricarboxylate + H2O (R04425, EC 4.2.1.99). Catalysed by aconitate hydratase 2 / 2-methylisocitrate dehydratase: ABAZ39_22880; aconitate hydratase A / 2-methylisocitrate dehydratase: ABAZ39_01095.
Step 5: (2S,3R)-3-Hydroxybutane-1,2,3-tricarboxylate <=> Succinate. (2S,3R)-3-Hydroxybutane-1,2,3-tricarboxylate <=> Pyruvate + Succinate (R00409, EC 4.1.3.30). Catalysed by isocitrate/methylisocitrate lyase: ABAZ39_13455.
Step 6: Succinate <=> Fumarate. Reaction R02164 (ABAZ39_12105, ABAZ39_12115, ABAZ39_12110), as in step 8 of reaction sequence 61.
Step 7: Fumarate <=> (S)-Malate. Reaction R01082 (ABAZ39_06945, ABAZ39_09420), as in step 9 of reaction sequence 61.
Step 8: (S)-Malate <=> Oxaloacetate. Reaction R00342 (ABAZ39_12205), as in step 6 of reaction sequence 18.

Reaction sequence 76 (genes listed for only part of it)
Step 1: Chorismate <=> 4-Hydroxybenzoate. Reaction R01302. No gene is listed for this step.
Step 2: 4-Hydroxybenzoate + all-trans-Polyprenyl diphosphate <=> 4-Hydroxy-3-polyprenylbenzoate. all-trans-Polyprenyl diphosphate + 4-Hydroxybenzoate <=> 4-Hydroxy-3-polyprenylbenzoate + Diphosphate (R05000, EC 2.5.1.39). Catalysed by 4-hydroxybenzoate polyprenyltransferase: ABAZ39_03245.
Step 3: 4-Hydroxy-3-polyprenylbenzoate <=> 2-Polyprenylphenol. 2-Polyprenylphenol + CO2 <=> 4-Hydroxy-3-polyprenylbenzoate (R04985, EC 4.1.1.98). Catalysed by 4-hydroxy-3-polyprenylbenzoate decarboxylase: ABAZ39_03225; flavin prenyltransferase: ABAZ39_09345.
Step 4: 2-Polyprenylphenol <=> 2-Polyprenyl-6-hydroxyphenol. Reaction R08768. No gene is listed for this step.
Step 5: 2-Polyprenyl-6-hydroxyphenol <=> 2-Polyprenyl-6-methoxyphenol. 2-Polyprenyl-6-hydroxyphenol + S-Adenosyl-L-methionine <=> 2-Polyprenyl-6-methoxyphenol + S-Adenosyl-L-homocysteine (R08769, EC 2.1.1.222). Catalysed by 2-polyprenyl-6-hydroxyphenyl methylase / 3-demethylubiquinone-9 3-methyltransferase: ABAZ39_15510.
Step 6: 2-Polyprenyl-6-methoxyphenol <=> 2-Methoxy-6-all-trans-polyprenyl-1,4-benzoquinol. 2-Polyprenyl-6-methoxyphenol + Oxygen <=> 2-Methoxy-6-all-trans-polyprenyl-1,4-benzoquinol + H2O (R12658, EC 1.14.13.-). Catalysed by 2-octaprenyl-6-methoxyphenol hydroxylase: ABAZ39_13580.
Step 7: 2-Methoxy-6-all-trans-polyprenyl-1,4-benzoquinol <=> 5-Methoxy-2-methyl-3-(all-trans-polyprenyl)benzene-1,4-diol. S-Adenosyl-L-methionine + 2-Methoxy-6-all-trans-polyprenyl-1,4-benzoquinol <=> S-Adenosyl-L-homocysteine + 5-Methoxy-2-methyl-3-(all-trans-polyprenyl)benzene-1,4-diol (R09737, EC 2.1.1.201). Catalysed by demethylmenaquinone methyltransferase / 2-methoxy-6-polyprenyl-1,4-benzoquinol methylase: ubiE (ABAZ39_14560).
Step 8: 5-Methoxy-2-methyl-3-(all-trans-polyprenyl)benzene-1,4-diol <=> 3-Demethylubiquinol. 5-Methoxy-2-methyl-3-(all-trans-polyprenyl)benzene-1,4-diol + Reduced acceptor + Oxygen <=> 3-Demethylubiquinol + Acceptor + H2O (R12067, EC 1.14.99.60). Catalysed by 3-demethoxyubiquinol 3-hydroxylase: ABAZ39_01455, ABAZ39_02420.
Step 9: 3-Demethylubiquinol <=> Ubiquinol. S-Adenosyl-L-methionine + 3-Demethylubiquinol <=> S-Adenosyl-L-homocysteine + Ubiquinol (R12657, EC 2.1.1.64). Catalysed by 2-polyprenyl-6-hydroxyphenyl methylase / 3-demethylubiquinone-9 3-methyltransferase: ABAZ39_15510.

Reaction sequence 77 (genes listed for only part of it)
Step 1: Chorismate <=> 4-Hydroxybenzoate. Reaction R01302. No gene is listed for this step.
Step 2: 4-Hydroxybenzoate + all-trans-Polyprenyl diphosphate <=> 4-Hydroxy-3-polyprenylbenzoate. Reaction R05000 (ABAZ39_03245), as in step 2 of reaction sequence 76.
Step 3: 4-Hydroxy-3-polyprenylbenzoate <=> 2-Polyprenylphenol. Reaction R04985 (ABAZ39_03225, ABAZ39_09345), as in step 3 of reaction sequence 76.
Step 4: 2-Polyprenylphenol <=> 2-Polyprenyl-6-hydroxyphenol. 2-Polyprenylphenol + Prephenate + Acceptor <=> 2-Polyprenyl-6-hydroxyphenol + Phenylpyruvate + CO2 + Reduced acceptor (R13439, EC 1.97.1.15). Catalysed by 2-(all-trans-polyprenyl)phenol 6-hydroxylase (prephenate) UbiU: ABAZ39_27805; 2-(all-trans-polyprenyl)phenol 6-hydroxylase (prephenate) UbiV: ABAZ39_27800.
Step 5: 2-Polyprenyl-6-hydroxyphenol <=> 2-Polyprenyl-6-methoxyphenol. Reaction R08769 (ABAZ39_15510), as in step 5 of reaction sequence 76.
Step 6: 2-Polyprenyl-6-methoxyphenol <=> 2-Methoxy-6-all-trans-polyprenyl-1,4-benzoquinol. 2-Polyprenyl-6-methoxyphenol + Prephenate + Acceptor <=> 2-Methoxy-6-all-trans-polyprenyl-1,4-benzoquinol + Phenylpyruvate + CO2 + Reduced acceptor (R13440, EC 1.97.1.15). Catalysed by 2-(all-trans-polyprenyl)phenol 6-hydroxylase (prephenate) UbiU: ABAZ39_27805; 2-(all-trans-polyprenyl)phenol 6-hydroxylase (prephenate) UbiV: ABAZ39_27800.
Step 7: 2-Methoxy-6-all-trans-polyprenyl-1,4-benzoquinol <=> 5-Methoxy-2-methyl-3-(all-trans-polyprenyl)benzene-1,4-diol. Reaction R09737 (ubiE), as in step 7 of reaction sequence 76.
Step 8: 5-Methoxy-2-methyl-3-(all-trans-polyprenyl)benzene-1,4-diol <=> 3-Demethylubiquinol. 5-Methoxy-2-methyl-3-(all-trans-polyprenyl)benzene-1,4-diol + Prephenate + Acceptor <=> 3-Demethylubiquinol + Phenylpyruvate + CO2 + Reduced acceptor (R13441, EC 1.97.1.15). Catalysed by 2-(all-trans-polyprenyl)phenol 6-hydroxylase (prephenate) UbiU: ABAZ39_27805; 2-(all-trans-polyprenyl)phenol 6-hydroxylase (prephenate) UbiV: ABAZ39_27800.
Step 9: 3-Demethylubiquinol <=> Ubiquinol. Reaction R12657 (ABAZ39_15510), as in step 9 of reaction sequence 76.

Reaction sequence 78 (genes listed for only part of it)
Step 1: Glycine <=> L-Serine. 5,10-Methylenetetrahydrofolate + Glycine + H2O <=> Tetrahydrofolate + L-Serine (R00945, EC 2.1.2.1). Catalysed by glycine hydroxymethyltransferase: glyA (ABAZ39_05890).
Step 2: L-Serine <=> Hydroxypyruvate. Reaction R00588. No gene is listed for this step.
Step 3: Hydroxypyruvate <=> D-Glycerate. D-Glycerate + NAD+ <=> Hydroxypyruvate + NADH + H+ (R01388, EC 1.1.1.26, 1.1.1.81). Catalysed by glyoxylate reductase: ABAZ39_14520; glyoxylate/hydroxypyruvate reductase: ABAZ39_01900.
Step 4: D-Glycerate <=> 2-Phospho-D-glycerate. D-Glycerate + ATP <=> 2-Phospho-D-glycerate + ADP (R08572, EC 2.7.1.165). Catalysed by glycerate 2-kinase: ABAZ39_07570.
Step 5: 2-Phospho-D-glycerate <=> Phosphoenolpyruvate. Reaction R00658 (eno), as in step 9 of reaction sequence 6.
Step 6: Phosphoenolpyruvate <=> Oxaloacetate. Orthophosphate + Oxaloacetate <=> H2O + Phosphoenolpyruvate + CO2 (R00345, EC 4.1.1.31). Catalysed by phosphoenolpyruvate carboxylase: ABAZ39_31205.
Step 7: Oxaloacetate <=> (S)-Malate. Reaction R00342 (ABAZ39_12205), as in step 6 of reaction sequence 18.
Step 8: (S)-Malate <=> L-Malyl-CoA. Reaction R01256. No gene is listed for this step.
Step 9: L-Malyl-CoA <=> Glyoxylate. Reaction R00473. No gene is listed for this step.
Step 10: Glyoxylate <=> Glycine. Reaction R00588. No gene is listed for this step.

Reaction sequence 79
Step 1: L-Glutamine <=> Carbamoyl phosphate. 2 ATP + L-Glutamine + HCO3- + H2O <=> 2 ADP + Orthophosphate + L-Glutamate + Carbamoyl phosphate (R00575, EC 6.3.5.5). Catalysed by carbamoyl-phosphate synthase large subunit: ABAZ39_11390; carbamoyl-phosphate synthase small subunit: ABAZ39_04185.
Step 2: Carbamoyl phosphate <=> N-Carbamoyl-L-aspartate. Carbamoyl phosphate + L-Aspartate <=> Orthophosphate + N-Carbamoyl-L-aspartate (R01397, EC 2.1.3.2). Catalysed by aspartate carbamoyltransferase catalytic subunit: pyrB (ABAZ39_19050).
Step 3: N-Carbamoyl-L-aspartate <=> (S)-Dihydroorotate. (S)-Dihydroorotate + H2O <=> N-Carbamoyl-L-aspartate (R01993, EC 3.5.2.3). Catalysed by dihydroorotase: ABAZ39_11060, ABAZ39_19055, ABAZ39_30235.
Step 4: (S)-Dihydroorotate <=> Orotate. (S)-Dihydroorotate + Quinone <=> Orotate + Hydroquinone (R01868, EC 1.3.5.2). Catalysed by dihydroorotate dehydrogenase: ABAZ39_11970.
Step 5: Orotate + 5-Phospho-alpha-D-ribose 1-diphosphate <=> Orotidine 5'-phosphate. Orotidine 5'-phosphate + Diphosphate <=> Orotate + 5-Phospho-alpha-D-ribose 1-diphosphate (R01870, EC 2.4.2.10). Catalysed by orotate phosphoribosyltransferase: ABAZ39_10500, ABAZ39_13435.
Step 6: Orotidine 5'-phosphate <=> UMP. Orotidine 5'-phosphate <=> UMP + CO2 (R00965, EC 4.1.1.23). Catalysed by orotidine-5'-phosphate decarboxylase: ABAZ39_01240.

Reaction sequence 80 (genes listed for only part of it)
Step 1: L-Leucine <=> 4-Methyl-2-oxopentanoate. L-Leucine + 2-Oxoglutarate <=> 4-Methyl-2-oxopentanoate + L-Glutamate (R01090, EC 2.6.1.42). Catalysed by branched-chain amino acid aminotransferase: ABAZ39_12090, ABAZ39_19745, ABAZ39_26885.
Step 2: 4-Methyl-2-oxopentanoate + Enzyme N6-(lipoyl)lysine => [Dihydrolipoyllysine-residue (2-methylpropanoyl)transferase] S-(3-methylbutanoyl)dihydrolipoyllysine. Reaction R07601 then R07602. No gene is listed for this step.
Step 3: [Dihydrolipoyllysine-residue (2-methylpropanoyl)transferase] S-(3-methylbutanoyl)dihydrolipoyllysine <=> 3-Methylbutanoyl-CoA + Enzyme N6-(dihydrolipoyl)lysine. Reaction R04097. No gene is listed for this step.
Step 4: Enzyme N6-(dihydrolipoyl)lysine <=> Enzyme N6-(lipoyl)lysine. Reaction R07618 (ABAZ39_02060, ABAZ39_17550), as in step 4 of reaction sequence 48.
Step 5: From the product of step 3: 3-Methylbutanoyl-CoA <=> 3-Methylcrotonyl-CoA. 3-Methylbutanoyl-CoA + FAD <=> 3-Methylcrotonyl-CoA + FADH2 (R04095, EC 1.3.8.4, 1.3.8.7). Catalysed by acyl-CoA dehydrogenase: ABAZ39_05145, ABAZ39_15055, ABAZ39_20935, ABAZ39_20975, ABAZ39_25230, ABAZ39_29060; isovaleryl-CoA dehydrogenase: ABAZ39_24640.
Step 6: 3-Methylcrotonyl-CoA <=> 3-Methylglutaconyl-CoA. ATP + 3-Methylcrotonyl-CoA + HCO3- <=> ADP + Orthophosphate + 3-Methylglutaconyl-CoA (R04138, EC 6.4.1.4). Catalysed by 3-methylcrotonyl-CoA carboxylase alpha subunit: ABAZ39_24615; 3-methylcrotonyl-CoA carboxylase beta subunit: ABAZ39_24625.
Step 7: 3-Methylglutaconyl-CoA <=> (S)-3-Hydroxy-3-methylglutaryl-CoA. (S)-3-Hydroxy-3-methylglutaryl-CoA <=> 3-Methylglutaconyl-CoA + H2O (R02085, EC 4.2.1.18). Catalysed by methylglutaconyl-CoA hydratase: ABAZ39_24620.
Step 8: (S)-3-Hydroxy-3-methylglutaryl-CoA <=> Acetoacetate. (S)-3-Hydroxy-3-methylglutaryl-CoA <=> Acetyl-CoA + Acetoacetate (R01360, EC 4.1.3.4). Catalysed by hydroxymethylglutaryl-CoA lyase: ABAZ39_24610.

Reaction sequence 81 (genes listed for only part of it)
Step 1: Sulfur-carrier protein <=> Adenylyl-[sulfur-carrier protein]. Reaction R07459. No gene is listed for this step.
Step 2: Adenylyl-[sulfur-carrier protein] <=> Thiocarboxy-[sulfur-carrier protein]. Reaction R07461. No gene is listed for this step.
Step 3: New starting compound: Glycine <=> Iminoglycine. Glycine + Oxygen <=> Iminoglycine + Hydrogen peroxide (R07463, EC 1.4.3.19). Catalysed by glycine oxidase: ABAZ39_31135.
Step 4: 1-Deoxy-D-xylulose 5-phosphate + Iminoglycine + Thiocarboxy-[sulfur-carrier protein] <=> 2-[(2R,5Z)-2-Carboxy-4-methylthiazol-5(2H)-ylidene]ethyl phosphate. 1-Deoxy-D-xylulose 5-phosphate + Iminoglycine + Thiocarboxy-[sulfur-carrier protein] <=> 2-[(2R,5Z)-2-Carboxy-4-methylthiazol-5(2H)-ylidene]ethyl phosphate + Sulfur-carrier protein + 2 H2O (R10247, EC 2.8.1.10). Catalysed by thiazole synthase: thiG (ABAZ39_31145).
Step 5: 2-[(2R,5Z)-2-Carboxy-4-methylthiazol-5(2H)-ylidene]ethyl phosphate <=> 2-(2-Carboxy-4-methylthiazol-5-yl)ethyl phosphate. Reaction R09977. No gene is listed for this step.
Step 6: New starting compound: Aminoimidazole ribotide <=> 4-Amino-2-methyl-5-(phosphooxymethyl)pyrimidine. Aminoimidazole ribotide + S-Adenosyl-L-methionine <=> 4-Amino-2-methyl-5-(phosphooxymethyl)pyrimidine + 5'-Deoxyadenosine + L-Methionine + Formate + CO (R03472, EC 4.1.99.17). Catalysed by phosphomethylpyrimidine synthase: ABAZ39_07580.
Step 7: 4-Amino-2-methyl-5-(phosphooxymethyl)pyrimidine <=> 4-Amino-5-hydroxymethyl-2-methylpyrimidine diphosphate. ATP + 4-Amino-2-methyl-5-(phosphooxymethyl)pyrimidine <=> ADP + 4-Amino-5-hydroxymethyl-2-methylpyrimidine diphosphate (R04509, EC 2.7.4.7). Catalysed by hydroxymethylpyrimidine/phosphomethylpyrimidine kinase: ABAZ39_08515.
Step 8: 4-Amino-5-hydroxymethyl-2-methylpyrimidine diphosphate + 2-(2-Carboxy-4-methylthiazol-5-yl)ethyl phosphate <=> Thiamin monophosphate. 4-Amino-5-hydroxymethyl-2-methylpyrimidine diphosphate + 2-(2-Carboxy-4-methylthiazol-5-yl)ethyl phosphate <=> Thiamin monophosphate + Diphosphate + CO2 (R10712, EC 2.5.1.3). Catalysed by thiamine-phosphate pyrophosphorylase: ABAZ39_04700, ABAZ39_07550.
Step 9: Thiamin monophosphate <=> Thiamin diphosphate. ATP + Thiamin monophosphate <=> ADP + Thiamin diphosphate (R00617, EC 2.7.4.16). Catalysed by thiamine-monophosphate kinase: ABAZ39_05925.

Reaction sequence 82 (genes listed for only part of it)
Step 1: L-Aspartate <=> Iminoaspartate. Reaction R00481 or R07410 or R07407. No gene is listed for this step.
Step 2: Iminoaspartate <=> Quinolinate. Quinolinate + 2 H2O + Orthophosphate <=> Iminoaspartate + Glycerone phosphate (R04292, EC 2.5.1.72). Catalysed by quinolinate synthase: ABAZ39_15720.
Step 3: Quinolinate <=> Nicotinate D-ribonucleotide. Nicotinate D-ribonucleotide + Diphosphate + CO2 <=> Quinolinate + 5-Phospho-alpha-D-ribose 1-diphosphate (R03348, EC 2.4.2.19). Catalysed by nicotinate-nucleotide pyrophosphorylase (carboxylating): ABAZ39_15730.
Step 4: Nicotinate D-ribonucleotide <=> Deamino-NAD+. ATP + Nicotinate D-ribonucleotide <=> Diphosphate + Deamino-NAD+ (R03005, EC 2.7.7.18). Catalysed by nicotinate-nucleotide adenylyltransferase: ABAZ39_02160.
Step 5: Deamino-NAD+ <=> NAD+. ATP + Deamino-NAD+ + Ammonia <=> AMP + Diphosphate + NAD+ (R00189, EC 6.3.1.5). Catalysed by NAD+ synthase: ABAZ39_02315, nadE (ABAZ39_20715). Alternatively: ATP + Deamino-NAD+ + L-Glutamine + H2O <=> AMP + Diphosphate + NAD+ + L-Glutamate (R00257, EC 6.3.5.1). Catalysed by NAD+ synthase (glutamine-hydrolysing): nadE (ABAZ39_21205).

Reaction sequence 83 (genes listed for only part of it)
Step 1: D-Erythrose 4-phosphate <=> 4-Phospho-D-erythronate. Reaction R01825. No gene is listed for this step.
Step 2: 4-Phospho-D-erythronate <=> 2-Oxo-3-hydroxy-4-phosphobutanoate. Reaction R04210. No gene is listed for this step.
Step 3: 2-Oxo-3-hydroxy-4-phosphobutanoate <=> O-Phospho-4-hydroxy-L-threonine. O-Phospho-4-hydroxy-L-threonine + 2-Oxoglutarate <=> 2-Oxo-3-hydroxy-4-phosphobutanoate + L-Glutamate (R05085, EC 2.6.1.52). Catalysed by phosphoserine aminotransferase: ABAZ39_04400.
Step 4: O-Phospho-4-hydroxy-L-threonine <=> 2-Amino-3-oxo-4-phosphonooxybutyrate. O-Phospho-4-hydroxy-L-threonine + NAD+ <=> 2-Amino-3-oxo-4-phosphonooxybutyrate + NADH + H+ (R05681, EC 1.1.1.262). Catalysed by 4-hydroxythreonine-4-phosphate dehydrogenase: ABAZ39_19690.
Step 5: 2-Amino-3-oxo-4-phosphonooxybutyrate <=> 3-Amino-2-oxopropyl phosphate. 2-Amino-3-oxo-4-phosphonooxybutyrate <=> 3-Amino-2-oxopropyl phosphate + CO2 (R07406, EC 1.1.1.262). Catalysed by 4-hydroxythreonine-4-phosphate dehydrogenase: ABAZ39_19690.
Step 6: 3-Amino-2-oxopropyl phosphate <=> Pyridoxine phosphate. 3-Amino-2-oxopropyl phosphate + 1-Deoxy-D-xylulose 5-phosphate <=> Pyridoxine phosphate + Orthophosphate + 2 H2O (R05838, EC 2.6.99.2). Catalysed by pyridoxine 5-phosphate synthase: ABAZ39_17755.
Step 7: Pyridoxine phosphate <=> Pyridoxal phosphate. Pyridoxine phosphate + Oxygen <=> Hydrogen peroxide + Pyridoxal phosphate (R00278, EC 1.4.3.5). Catalysed by pyridoxamine 5'-phosphate oxidase: ABAZ39_04960.

Reaction sequence 84
Step 1: Nicotinate <=> 6-Hydroxynicotinate. Nicotinate + H2O + 2 Ferricytochrome <=> 6-Hydroxynicotinate + 2 Ferrocytochrome + 2 H+ (R09473, EC 1.17.2.1). Catalysed by nicotinate dehydrogenase subunit A: ABAZ39_09540; nicotinate dehydrogenase subunit B: ABAZ39_09545.

This pathway is Metabolic pathways - Azospirillum brasilense Az39.
KEGG pathway abq01100
